Pathway: Metabolic pathways - Nitrincola iocasae (part 3 of 8)
KEGG pathway nik01100
Organism: Nitrincola iocasae (Prokaryotes > Bacteria > other Gammaproteobacteria > Nitrincola)
The steps and any description are KEGG's general ones. This genome's genes are matched to them by orthology.

UDP-MurNAc biosynthesis, Fru-6P => UDP-MurNAc (module M00995, complete in this genome)
4. N-Acetyl-alpha-D-glucosamine 1-phosphate <=> UDP-N-acetyl-alpha-D-glucosamine. UTP + N-Acetyl-alpha-D-glucosamine 1-phosphate <=> Diphosphate + UDP-N-acetyl-alpha-D-glucosamine (R00416, EC 2.7.7.23). Catalysed by bifunctional UDP-N-acetylglucosamine pyrophosphorylase / glucosamine-1-phosphate N-acetyltransferase: glmU.
5. UDP-N-acetyl-alpha-D-glucosamine <=> UDP-N-acetyl-3-(1-carboxyvinyl)-D-glucosamine. Phosphoenolpyruvate + UDP-N-acetyl-alpha-D-glucosamine <=> UDP-N-acetyl-3-(1-carboxyvinyl)-D-glucosamine + Orthophosphate (R00660, EC 2.5.1.7). Catalysed by UDP-N-acetylglucosamine 1-carboxyvinyltransferase: murA (F5I99_13735).
6. UDP-N-acetyl-3-(1-carboxyvinyl)-D-glucosamine <=> UDP-N-acetylmuramate. UDP-N-acetylmuramate + NAD+ <=> UDP-N-acetyl-3-(1-carboxyvinyl)-D-glucosamine + NADH + H+ (R03191, EC 1.3.1.98). Catalysed by UDP-N-acetylmuramate dehydrogenase: murB (F5I99_08335). Alternatively: UDP-N-acetylmuramate + NADP+ <=> UDP-N-acetyl-3-(1-carboxyvinyl)-D-glucosamine + NADPH + H+ (R03192, EC 1.3.1.98). Catalysed by UDP-N-acetylmuramate dehydrogenase: murB.

Tryptophan biosynthesis, chorismate => tryptophan (module M00023, complete in this genome)
1. Chorismate <=> Anthranilate. Chorismate + Ammonia <=> Anthranilate + Pyruvate + H2O (R00985, EC 4.1.3.27). Catalysed by anthranilate synthase component I: F5I99_16640; anthranilate synthase component II: F5I99_03275. Alternatively: Chorismate + L-Glutamine <=> Anthranilate + Pyruvate + L-Glutamate (R00986, EC 4.1.3.27). Catalysed by anthranilate synthase component I: F5I99_16640; anthranilate synthase component II: F5I99_03275.
2. Anthranilate <=> N-(5-Phospho-D-ribosyl)anthranilate. N-(5-Phospho-D-ribosyl)anthranilate + Diphosphate <=> Anthranilate + 5-Phospho-alpha-D-ribose 1-diphosphate (R01073, EC 2.4.2.18). Catalysed by anthranilate phosphoribosyltransferase: trpD (F5I99_03280).
3. N-(5-Phospho-D-ribosyl)anthranilate <=> 1-(2-Carboxyphenylamino)-1-deoxy-D-ribulose 5-phosphate (R03509, EC 5.3.1.24). Catalysed by phosphoribosylanthranilate isomerase: F5I99_10955.
4. 1-(2-Carboxyphenylamino)-1-deoxy-D-ribulose 5-phosphate <=> Indoleglycerol phosphate. 1-(2-Carboxyphenylamino)-1-deoxy-D-ribulose 5-phosphate <=> Indoleglycerol phosphate + CO2 + H2O (R03508, EC 4.1.1.48). Catalysed by indole-3-glycerol phosphate synthase: trpC (F5I99_03285).
5. Indoleglycerol phosphate <=> L-Tryptophan. L-Serine + Indoleglycerol phosphate <=> L-Tryptophan + D-Glyceraldehyde 3-phosphate + H2O (R02722, EC 4.2.1.20). Catalysed by tryptophan synthase alpha chain: F5I99_10945; tryptophan synthase beta chain: trpB (F5I99_05965), trpB (F5I99_10950).

Ornithine biosynthesis, glutamate => ornithine (module M00028, complete in this genome)
1. L-Glutamate <=> N-Acetyl-L-glutamate. Acetyl-CoA + L-Glutamate <=> CoA + N-Acetyl-L-glutamate (R00259, EC 2.3.1.1). Catalysed by glutamate N-acetyltransferase / amino-acid N-acetyltransferase: argJ (F5I99_04345); amino-acid N-acetyltransferase: F5I99_17290.
2. N-Acetyl-L-glutamate <=> N-Acetyl-L-glutamate 5-phosphate. ATP + N-Acetyl-L-glutamate <=> ADP + N-Acetyl-L-glutamate 5-phosphate (R02649, EC 2.7.2.8). Catalysed by acetylglutamate kinase: argB (F5I99_17825).
3. N-Acetyl-L-glutamate 5-phosphate <=> N-Acetyl-L-glutamate 5-semialdehyde. N-Acetyl-L-glutamate 5-semialdehyde + Orthophosphate + NADP+ <=> N-Acetyl-L-glutamate 5-phosphate + NADPH + H+ (R03443, EC 1.2.1.38). Catalysed by N-acetyl-gamma-glutamyl-phosphate reductase: F5I99_02935.
4. N-Acetyl-L-glutamate 5-semialdehyde <=> N-Acetylornithine. N-Acetylornithine + 2-Oxoglutarate <=> N-Acetyl-L-glutamate 5-semialdehyde + L-Glutamate (R02283, EC 2.6.1.11). Catalysed by acetylornithine/N-succinyldiaminopimelate aminotransferase: F5I99_04630.
5. N-Acetylornithine <=> L-Ornithine. N-Acetylornithine + H2O <=> Acetate + L-Ornithine (R00669, EC 3.5.1.16). Catalysed by acetylornithine deacetylase: F5I99_12570. Alternatively: N-Acetylornithine + L-Glutamate <=> L-Ornithine + N-Acetyl-L-glutamate (R02282, EC 2.3.1.35). Catalysed by glutamate N-acetyltransferase / amino-acid N-acetyltransferase: argJ.

Pyrimidine degradation, uracil => beta-alanine, thymine => 3-aminoisobutanoate (module M00046, complete in this genome)
1. Uracil <=> 5,6-Dihydrouracil. 5,6-Dihydrouracil + NAD+ <=> Uracil + NADH + H+ (R00977, EC 1.3.1.1). Catalysed by dihydropyrimidine dehydrogenase (NAD+) subunit PreT: F5I99_11710; dihydropyrimidine dehydrogenase (NAD+) subunit PreA: preA (F5I99_11705).
2. 5,6-Dihydrouracil <=> 3-Ureidopropionate. 5,6-Dihydrouracil + H2O <=> 3-Ureidopropionate (R02269, EC 3.5.2.2). Catalysed by dihydropyrimidinase: hydA (F5I99_11725).
3. 3-Ureidopropionate <=> beta-Alanine. 3-Ureidopropionate + H2O <=> beta-Alanine + CO2 + Ammonia (R00905, EC 3.5.1.6). Catalysed by beta-ureidopropionase / N-carbamoyl-L-amino-acid hydrolase: F5I99_11720.
4. New starting compound: Thymine <=> (R)-5,6-Dihydrothymine. (R)-5,6-Dihydrothymine + NAD+ <=> Thymine + NADH + H+ (R11026, EC 1.3.1.1). Catalysed by dihydropyrimidine dehydrogenase (NAD+) subunit PreT: F5I99_11710; dihydropyrimidine dehydrogenase (NAD+) subunit PreA: preA.
5. (R)-5,6-Dihydrothymine <=> (R)-3-Ureidoisobutyrate. (R)-5,6-Dihydrothymine + H2O <=> (R)-3-Ureidoisobutyrate (R03055, EC 3.5.2.2). Catalysed by dihydropyrimidinase: hydA.
6. (R)-3-Ureidoisobutyrate <=> (R)-3-Amino-2-methylpropanoate. (R)-3-Ureidoisobutyrate + H2O <=> (R)-3-Amino-2-methylpropanoate + CO2 + Ammonia (R04666, EC 3.5.1.6). Catalysed by beta-ureidopropionase / N-carbamoyl-L-amino-acid hydrolase: F5I99_11720.

Glyoxylate cycle (module M00012, complete in this genome)
1. Acetyl-CoA + Oxaloacetate <=> Citrate. Reaction R00351 (gltA, prpC), as in step 1 of module M00009.
2. Citrate <=> cis-Aconitate. Reaction R01325 (acnA, acnB), as in step 2 of module M00009.
3. cis-Aconitate <=> Isocitrate. Reaction R01900 (acnA, acnB), as in step 2 of module M00009.
4. Isocitrate <=> Glyoxylate. Isocitrate <=> Succinate + Glyoxylate (R00479, EC 4.1.3.1). Catalysed by isocitrate/methylisocitrate lyase: F5I99_09745.
5. Acetyl-CoA + Glyoxylate <=> (S)-Malate. (S)-Malate + CoA <=> Acetyl-CoA + H2O + Glyoxylate (R00472, EC 2.3.3.9). Catalysed by malate synthase: F5I99_16555.
6. (S)-Malate <=> Oxaloacetate. Reaction R00342 (F5I99_14370), as in step 10 of module M00009.

Threonine biosynthesis, aspartate => homoserine => threonine (module M00018, complete in this genome)
1. L-Aspartate <=> 4-Phospho-L-aspartate. Reaction R00480 (F5I99_06750, F5I99_14940), as in step 1 of module M00016.
2. 4-Phospho-L-aspartate <=> L-Aspartate 4-semialdehyde. Reaction R02291 (F5I99_10970, asd), as in step 2 of module M00016.
3. L-Aspartate 4-semialdehyde <=> L-Homoserine. L-Homoserine + NAD+ <=> L-Aspartate 4-semialdehyde + NADH + H+ (R01773, EC 1.1.1.3). Catalysed by homoserine dehydrogenase: F5I99_15930. Alternatively: L-Homoserine + NADP+ <=> L-Aspartate 4-semialdehyde + NADPH + H+ (R01775, EC 1.1.1.3). Catalysed by homoserine dehydrogenase: F5I99_15930.
4. L-Homoserine <=> O-Phospho-L-homoserine. ATP + L-Homoserine <=> ADP + O-Phospho-L-homoserine (R01771, EC 2.7.1.39). Catalysed by phosphoserine / homoserine phosphotransferase: thrH (F5I99_10850); homoserine kinase type II: F5I99_17950.
5. O-Phospho-L-homoserine <=> L-Threonine. O-Phospho-L-homoserine + H2O <=> L-Threonine + Orthophosphate (R01466, EC 4.2.3.1). Catalysed by threonine synthase: F5I99_15925.

Pyrimidine deoxyribonucleotide biosynthesis, UDP => dTTP (module M00938, complete in this genome)
1. UDP <=> dUDP. Reaction R02018 (nrdA, nrdB), as in step 7 of module M00053.
2. dUDP <=> dUTP. Reaction R02331 (F5I99_02655), as in step 8 of module M00053.
3. dUTP <=> dUMP. dUTP + H2O <=> dUMP + Diphosphate (R02100, EC 3.6.1.23). Catalysed by dUTP diphosphatase: F5I99_17815.
4. dUMP <=> dTMP. dUMP + 5,10-Methylenetetrahydrofolate <=> Dihydrofolate + dTMP (R02101, EC 2.1.1.45). Catalysed by thymidylate synthase: F5I99_01090.
5. dTMP <=> dTDP. ATP + dTMP <=> ADP + dTDP (R02094, EC 2.7.4.9). Catalysed by dTMP kinase: F5I99_08720.
6. dTDP <=> dTTP. ATP + dTDP <=> ADP + dTTP (R02093, EC 2.7.4.6). Catalysed by nucleoside-diphosphate kinase: F5I99_02655.

Adenine ribonucleotide degradation, AMP => Urate (module M00958, complete in this genome)
1. AMP <=> IMP. Reaction R00181. No gene is listed for this step.
2. IMP <=> Inosine. IMP + H2O <=> Inosine + Orthophosphate (R01126, EC 3.1.3.5, 3.1.3.-). Catalysed by 5'/3'-nucleotidase: surE (F5I99_15000); 5'-nucleotidase / UDP-sugar diphosphatase: F5I99_16540; GMP/IMP 5'-nucleotidase: F5I99_00925.
3. From the substrate of step 1: AMP <=> Adenosine. AMP + H2O <=> Adenosine + Orthophosphate (R00183, EC 3.1.3.5). Catalysed by 5'/3'-nucleotidase: surE; 5'-nucleotidase / UDP-sugar diphosphatase: F5I99_16540.
4. Adenosine <=> Inosine. Adenosine + H2O <=> Inosine + Ammonia (R01560, EC 3.5.4.4). Catalysed by purine-nucleoside/S-methyl-5'-thioadenosine phosphorylase / adenosine deaminase: pgeF (F5I99_01930).
5. Inosine <=> Hypoxanthine. Inosine + Orthophosphate <=> Hypoxanthine + alpha-D-Ribose 1-phosphate (R01863, EC 2.4.2.1). Catalysed by purine-nucleoside/S-methyl-5'-thioadenosine phosphorylase / adenosine deaminase: pgeF; purine/pyrimidine-nucleoside phosphorylase: F5I99_08075.
6. Hypoxanthine <=> Xanthine. Hypoxanthine + NAD+ + H2O <=> Xanthine + NADH + H+ (R01768, EC 1.17.1.4). Catalysed by xanthine dehydrogenase small subunit: xdhA (F5I99_16945); xanthine dehydrogenase large subunit: xdhB (F5I99_16950).
7. Xanthine <=> Urate. Xanthine + NAD+ + H2O <=> Urate + NADH + H+ (R02103, EC 1.17.1.4). Catalysed by xanthine dehydrogenase small subunit: xdhA; xanthine dehydrogenase large subunit: xdhB.

Guanine ribonucleotide biosynthesis, IMP => GDP,GTP (module M00050, complete in this genome)
1. IMP <=> Xanthosine 5'-phosphate. IMP + NAD+ + H2O <=> Xanthosine 5'-phosphate + NADH + H+ (R01130, EC 1.1.1.205). Catalysed by IMP dehydrogenase: guaB (F5I99_03425).
2. Xanthosine 5'-phosphate <=> GMP. ATP + Xanthosine 5'-phosphate + Ammonia <=> AMP + Diphosphate + GMP (R01230, EC 6.3.5.2). Catalysed by GMP synthase (glutamine-hydrolysing): guaA (F5I99_03430). Alternatively: ATP + Xanthosine 5'-phosphate + L-Glutamine + H2O <=> AMP + Diphosphate + GMP + L-Glutamate (R01231, EC 6.3.5.2). Catalysed by GMP synthase (glutamine-hydrolysing): guaA.
3. GMP <=> GDP. ATP + GMP <=> ADP + GDP (R00332, EC 2.7.4.8). Catalysed by guanylate kinase: F5I99_00780.
4. GDP <=> GTP. ATP + GDP <=> ADP + GTP (R00330, EC 2.7.4.6). Catalysed by nucleoside-diphosphate kinase: F5I99_02655.

Pyrimidine ribonucleotide biosynthesis, UMP => UDP/UTP,CDP/CTP (module M00052, complete in this genome)
1. UMP <=> UDP. ATP + UMP <=> ADP + UDP (R00158, EC 2.7.4.22). Catalysed by uridylate kinase: pyrH (F5I99_15100).
2. UDP <=> UTP. ATP + UDP <=> ADP + UTP (R00156, EC 2.7.4.6). Catalysed by nucleoside-diphosphate kinase: F5I99_02655.
3. UTP <=> CTP. ATP + UTP + Ammonia <=> ADP + Orthophosphate + CTP (R00571, EC 6.3.4.2). Catalysed by CTP synthase: F5I99_15020. Alternatively: ATP + UTP + L-Glutamine + H2O <=> ADP + Orthophosphate + CTP + L-Glutamate (R00573, EC 6.3.4.2). Catalysed by CTP synthase: F5I99_15020.
4. CTP <=> CDP. ATP + CDP <=> ADP + CTP (R00570, EC 2.7.4.6). Catalysed by nucleoside-diphosphate kinase: F5I99_02655.

Ectoine biosynthesis, aspartate => ectoine (module M00033, complete in this genome)
1. L-Aspartate <=> 4-Phospho-L-aspartate. Reaction R00480 (F5I99_06750, F5I99_14940), as in step 1 of module M00016.
2. 4-Phospho-L-aspartate <=> L-Aspartate 4-semialdehyde. Reaction R02291 (F5I99_10970, asd), as in step 2 of module M00016.
3. L-Aspartate 4-semialdehyde <=> L-2,4-Diaminobutanoate. L-Glutamate + L-Aspartate 4-semialdehyde <=> 2-Oxoglutarate + L-2,4-Diaminobutanoate (R06977, EC 2.6.1.76). Catalysed by diaminobutyrate-2-oxoglutarate transaminase: ectB (F5I99_06740), F5I99_15650.
4. L-2,4-Diaminobutanoate <=> N(gamma)-Acetyldiaminobutyrate. L-2,4-Diaminobutanoate + Acetyl-CoA <=> N(gamma)-Acetyldiaminobutyrate + CoA (R06978, EC 2.3.1.178). Catalysed by L-2,4-diaminobutyric acid acetyltransferase: ectA (F5I99_06735).
5. N(gamma)-Acetyldiaminobutyrate <=> Ectoine. N(gamma)-Acetyldiaminobutyrate <=> H2O + Ectoine (R06979, EC 4.2.1.108). Catalysed by L-ectoine synthase: F5I99_06745.

NAD biosynthesis, aspartate => quinolinate => NAD (module M00115, complete in this genome)
1. L-Aspartate <=> Iminoaspartate. L-Aspartate + Oxygen <=> Iminoaspartate + Hydrogen peroxide (R00481, EC 1.4.3.16). Catalysed by L-aspartate oxidase: nadB (F5I99_02990).
2. Iminoaspartate <=> Quinolinate. Quinolinate + 2 H2O + Orthophosphate <=> Iminoaspartate + Glycerone phosphate (R04292, EC 2.5.1.72). Catalysed by quinolinate synthase: nadA (F5I99_12070).
3. Quinolinate <=> Nicotinate D-ribonucleotide. Nicotinate D-ribonucleotide + Diphosphate + CO2 <=> Quinolinate + 5-Phospho-alpha-D-ribose 1-diphosphate (R03348, EC 2.4.2.19). Catalysed by nicotinate-nucleotide pyrophosphorylase (carboxylating): F5I99_14375.
4. Nicotinate D-ribonucleotide <=> Deamino-NAD+. ATP + Nicotinate D-ribonucleotide <=> Diphosphate + Deamino-NAD+ (R03005, EC 2.7.7.18). Catalysed by nicotinate-nucleotide adenylyltransferase: nadD (F5I99_15740).
5. Deamino-NAD+ <=> NAD+. ATP + Deamino-NAD+ + L-Glutamine + H2O <=> AMP + Diphosphate + NAD+ + L-Glutamate (R00257, EC 6.3.5.1). Catalysed by NAD+ synthase (glutamine-hydrolysing): F5I99_01895.

Coenzyme A biosynthesis, pantothenate => CoA (module M00120, complete in this genome)
1. Pantothenate <=> D-4'-Phosphopantothenate. ATP + Pantothenate <=> ADP + D-4'-Phosphopantothenate (R03018, EC 2.7.1.33). Catalysed by type III pantothenate kinase: F5I99_01105.
2. D-4'-Phosphopantothenate <=> (R)-4'-Phosphopantothenoyl-L-cysteine. CTP + D-4'-Phosphopantothenate + L-Cysteine <=> CMP + Diphosphate + (R)-4'-Phosphopantothenoyl-L-cysteine (R04231, EC 6.3.2.5). Catalysed by phosphopantothenoylcysteine decarboxylase / phosphopantothenate---cysteine ligase: coaBC (F5I99_17810).
3. (R)-4'-Phosphopantothenoyl-L-cysteine <=> Pantetheine 4'-phosphate. (R)-4'-Phosphopantothenoyl-L-cysteine <=> Pantetheine 4'-phosphate + CO2 (R03269, EC 4.1.1.36). Catalysed by phosphopantothenoylcysteine decarboxylase / phosphopantothenate---cysteine ligase: coaBC.
4. Pantetheine 4'-phosphate <=> Dephospho-CoA. ATP + Pantetheine 4'-phosphate <=> Diphosphate + Dephospho-CoA (R03035, EC 2.7.7.3). Catalysed by pantetheine-phosphate adenylyltransferase: coaD (F5I99_17720).
5. Dephospho-CoA <=> CoA. ATP + Dephospho-CoA <=> ADP + CoA (R00130, EC 2.7.1.24). Catalysed by dephospho-CoA kinase: F5I99_13590.

Biotin biosynthesis, pimeloyl-ACP/CoA => biotin (module M00123, complete in this genome)
1. Pimeloyl-[acyl-carrier protein] <=> 8-Amino-7-oxononanoate. Pimeloyl-[acyl-carrier protein] + L-Alanine <=> 8-Amino-7-oxononanoate + Acyl-carrier protein + CO2 (R10124, EC 2.3.1.47). Catalysed by 8-amino-7-oxononanoate synthase: bioF (F5I99_03385).
2. New starting compound: Pimeloyl-CoA <=> 8-Amino-7-oxononanoate. Pimeloyl-CoA + L-Alanine <=> 8-Amino-7-oxononanoate + CoA + CO2 (R03210, EC 2.3.1.47). Catalysed by 8-amino-7-oxononanoate synthase: bioF.
3. 8-Amino-7-oxononanoate <=> 7,8-Diaminononanoate. S-Adenosyl-L-methionine + 8-Amino-7-oxononanoate <=> S-Adenosyl-4-methylthio-2-oxobutanoate + 7,8-Diaminononanoate (R03231, EC 2.6.1.62). Catalysed by adenosylmethionine---8-amino-7-oxononanoate aminotransferase: bioA (F5I99_03325).
4. 7,8-Diaminononanoate <=> Dethiobiotin. ATP + 7,8-Diaminononanoate + CO2 <=> ADP + Orthophosphate + Dethiobiotin (R03182, EC 6.3.3.3). Catalysed by dethiobiotin synthetase: bioD (F5I99_03400).
5. Dethiobiotin <=> Biotin. Dethiobiotin + Sulfur donor + 2 S-Adenosyl-L-methionine + 2 e- + 2 H+ <=> Biotin + 2 L-Methionine + 2 5'-Deoxyadenosine (R01078, EC 2.8.1.6). Catalysed by biotin synthase: bioB (F5I99_03380).

Molybdenum cofactor biosynthesis, GTP => molybdenum cofactor (module M00880, complete in this genome)
1. GTP <=> (8S)-3',8-Cyclo-7,8-dihydroguanosine 5'-triphosphate. GTP + S-Adenosyl-L-methionine + Reduced acceptor <=> (8S)-3',8-Cyclo-7,8-dihydroguanosine 5'-triphosphate + 5'-Deoxyadenosine + L-Methionine + Acceptor (R09394, EC 4.1.99.22). Catalysed by GTP 3',8-cyclase: moaA (F5I99_06105).
2. (8S)-3',8-Cyclo-7,8-dihydroguanosine 5'-triphosphate <=> Precursor Z. (8S)-3',8-Cyclo-7,8-dihydroguanosine 5'-triphosphate + H2O <=> Precursor Z + Diphosphate (R11372, EC 4.6.1.17). Catalysed by cyclic pyranopterin monophosphate synthase: moaC (F5I99_06095).
3. Precursor Z <=> Molybdopterin. Precursor Z + 2 Thiocarboxy-[sulfur-carrier protein] <=> Molybdopterin + 2 Sulfur-carrier protein (R09395, EC 2.8.1.12). Catalysed by molybdopterin synthase catalytic subunit: moaE (F5I99_06100).
4. Molybdopterin <=> Adenylated molybdopterin. ATP + Molybdopterin <=> Diphosphate + Adenylated molybdopterin (R09726, EC 2.7.7.75). Catalysed by molybdopterin adenylyltransferase: moaB (F5I99_06045).
5. Adenylated molybdopterin <=> Molybdoenzyme molybdenum cofactor. Adenylated molybdopterin + Molybdate <=> Molybdoenzyme molybdenum cofactor + AMP + H2O (R09735, EC 2.10.1.1). Catalysed by molybdopterin molybdotransferase: F5I99_06050, F5I99_06090.

Adenine ribonucleotide biosynthesis, IMP => ADP,ATP (module M00049, complete in this genome)
1. IMP <=> N6-(1,2-Dicarboxyethyl)-AMP. GTP + IMP + L-Aspartate <=> GDP + Orthophosphate + N6-(1,2-Dicarboxyethyl)-AMP (R01135, EC 6.3.4.4). Catalysed by adenylosuccinate synthase: F5I99_14580.
2. N6-(1,2-Dicarboxyethyl)-AMP <=> AMP. N6-(1,2-Dicarboxyethyl)-AMP <=> Fumarate + AMP (R01083, EC 4.3.2.2). Catalysed by adenylosuccinate lyase: purB.
3. AMP <=> ADP. ATP + AMP <=> 2 ADP (R00127, EC 2.7.4.3). Catalysed by adenylate kinase: F5I99_03075.
4. ADP <=> ATP. ATP + NDP <=> ADP + Nucleoside triphosphate (R00331, EC 2.7.4.6). Catalysed by nucleoside-diphosphate kinase: F5I99_02655.

CMP-KDO biosynthesis, ribulose-5P => CMP-KDO (module M00063, complete in this genome)
1. D-Ribulose 5-phosphate <=> D-Arabinose 5-phosphate. D-Arabinose 5-phosphate <=> D-Ribulose 5-phosphate (R01530, EC 5.3.1.13). Catalysed by arabinose-5-phosphate isomerase: F5I99_13770.
2. D-Arabinose 5-phosphate <=> 3-Deoxy-D-manno-octulosonate 8-phosphate. 3-Deoxy-D-manno-octulosonate 8-phosphate + Orthophosphate <=> Phosphoenolpyruvate + D-Arabinose 5-phosphate + H2O (R03254, EC 2.5.1.55). Catalysed by 2-dehydro-3-deoxyphosphooctonate aldolase (KDO 8-P synthase): kdsA (F5I99_13480).
3. 3-Deoxy-D-manno-octulosonate 8-phosphate <=> 3-Deoxy-D-manno-octulosonate. 3-Deoxy-D-manno-octulosonate 8-phosphate + H2O <=> 3-Deoxy-D-manno-octulosonate + Orthophosphate (R03350, EC 3.1.3.45). Catalysed by 3-deoxy-D-manno-octulosonate 8-phosphate phosphatase (KDO 8-P phosphatase): F5I99_13775.
4. 3-Deoxy-D-manno-octulosonate <=> CMP-3-deoxy-D-manno-octulosonate. CTP + 3-Deoxy-D-manno-octulosonate <=> Diphosphate + CMP-3-deoxy-D-manno-octulosonate (R03351, EC 2.7.7.38). Catalysed by 3-deoxy-manno-octulosonate cytidylyltransferase (CMP-KDO synthetase): kdsB (F5I99_08330).

Histidine degradation, histidine => N-formiminoglutamate => glutamate (module M00045, complete in this genome)
1. L-Histidine <=> Urocanate. L-Histidine <=> Urocanate + Ammonia (R01168, EC 4.3.1.3). Catalysed by histidine ammonia-lyase: hutH (F5I99_00510).
2. Urocanate <=> 4-Imidazolone-5-propanoate. 4-Imidazolone-5-propanoate <=> Urocanate + H2O (R02914, EC 4.2.1.49). Catalysed by urocanate hydratase: hutU (F5I99_00515).
3. 4-Imidazolone-5-propanoate <=> N-Formimino-L-glutamate. 4-Imidazolone-5-propanoate + H2O <=> N-Formimino-L-glutamate (R02288, EC 3.5.2.7). Catalysed by imidazolonepropionase: F5I99_00525.
4. N-Formimino-L-glutamate <=> N-Formyl-L-glutamate. Reaction R02286. No gene is listed for this step.
5. N-Formyl-L-glutamate <=> L-Glutamate. Reaction R00525. No gene is listed for this step.
Alternative to steps 4-5: N-Formimino-L-glutamate <=> L-Glutamate. N-Formimino-L-glutamate + H2O <=> L-Glutamate + Formamide (R02285, EC 3.5.3.8). Catalysed by formiminoglutamase: F5I99_00520.

Glycine cleavage system (module M00621, complete in this genome)
1. Glycine + Lipoylprotein <=> [Protein]-S8-aminomethyldihydrolipoyllysine + CO2 (R03425, EC 1.4.4.2). Catalysed by glycine cleavage system P protein (glycine dehydrogenase): gcvP (F5I99_12970).
2. [Protein]-S8-aminomethyldihydrolipoyllysine + Tetrahydrofolate <=> Dihydrolipoylprotein + 5,10-Methylenetetrahydrofolate + Ammonia (R04125, EC 2.1.2.10). Catalysed by glycine cleavage system T protein (aminomethyltransferase): gcvT (F5I99_01050), F5I99_18935, F5I99_18955.
3. Dihydrolipoylprotein <=> Lipoylprotein. Dihydrolipoylprotein + NAD+ <=> Lipoylprotein + NADH + H+ (R03815, EC 1.8.1.4). Catalysed by dihydrolipoyl dehydrogenase: lpdA, F5I99_07805.
4. From the substrate of step 2: Glycine + Tetrahydrofolate <=> Ammonia + 5,10-Methylenetetrahydrofolate. Glycine + Tetrahydrofolate + NAD+ <=> 5,10-Methylenetetrahydrofolate + Ammonia + CO2 + NADH + H+ (R01221, EC 1.4.1.27). Catalysed by glycine cleavage system P protein (glycine dehydrogenase): gcvP; dihydrolipoyl dehydrogenase: lpdA, F5I99_07805; glycine cleavage system T protein (aminomethyltransferase): gcvT, F5I99_18935, F5I99_18955; glycine cleavage system H protein: gcvH (F5I99_01055).

Leucine biosynthesis, 2-oxoisovalerate => 2-oxoisocaproate (module M00432, complete in this genome)
1. 3-Methyl-2-oxobutanoic acid + Acetyl-CoA <=> alpha-Isopropylmalate. alpha-Isopropylmalate + CoA <=> Acetyl-CoA + 3-Methyl-2-oxobutanoic acid + H2O (R01213, EC 2.3.3.13). Catalysed by 2-isopropylmalate synthase: leuA (F5I99_04750), F5I99_15195.
2. alpha-Isopropylmalate => (2R,3S)-3-Isopropylmalate. alpha-Isopropylmalate <=> 2-Isopropylmaleate + H2O (R03968, EC 4.2.1.33). Catalysed by 3-isopropylmalate/(R)-2-methylmalate dehydratase large subunit: leuC (F5I99_10990); 3-isopropylmalate/(R)-2-methylmalate dehydratase small subunit: leuD (F5I99_10985). Then: (2R,3S)-3-Isopropylmalate <=> 2-Isopropylmaleate + H2O (R04001, EC 4.2.1.33). Catalysed by 3-isopropylmalate/(R)-2-methylmalate dehydratase large subunit: leuC; 3-isopropylmalate/(R)-2-methylmalate dehydratase small subunit: leuD.
3. (2R,3S)-3-Isopropylmalate <=> 4-Methyl-2-oxopentanoate. (2R,3S)-3-Isopropylmalate + NAD+ <=> (2S)-2-Isopropyl-3-oxosuccinate + NADH + H+ (R04426, EC 1.1.1.85). Catalysed by 3-isopropylmalate dehydrogenase: leuB (F5I99_10980). Then: 4-Methyl-2-oxopentanoate + CO2 <=> (2S)-2-Isopropyl-3-oxosuccinate (R01652). Non-enzymatic.

Fatty acid biosynthesis, initiation (module M00082, complete in this genome)
1. Acetyl-CoA <=> Malonyl-CoA. ATP + Acetyl-CoA + HCO3- <=> ADP + Orthophosphate + Malonyl-CoA (R00742, EC 6.4.1.2). Catalysed by acetyl-CoA carboxylase, biotin carboxylase subunit: accC (F5I99_03185); acetyl-CoA carboxylase carboxyl transferase subunit alpha: accA (F5I99_15030); acetyl-CoA carboxylase carboxyl transferase subunit beta: F5I99_10940; acetyl-CoA carboxylase biotin carboxyl carrier protein: F5I99_03190.
2. Malonyl-CoA <=> Malonyl-[acyl-carrier protein]. Malonyl-CoA + Acyl-carrier protein <=> CoA + Malonyl-[acyl-carrier protein] (R01626, EC 2.3.1.39). Catalysed by [acyl-carrier-protein] S-malonyltransferase: fabD (F5I99_08690).
3. From the substrate of step 1: Acetyl-CoA <=> Acetyl-[acyl-carrier protein]. Reaction R01624. No gene is listed for this step.
4. Acetyl-[acyl-carrier protein] + Malonyl-[acyl-carrier protein] <=> Acetoacetyl-[acp]. Reaction R04355 (fabB, fabF), as in step 1 of module M00083.
Alternative to steps 3-4: Acetyl-CoA + Malonyl-[acyl-carrier protein] <=> Acetoacetyl-[acp]. Acetyl-CoA + Malonyl-[acyl-carrier protein] <=> Acetoacetyl-[acp] + CoA + CO2 (R10707, EC 2.3.1.180). Catalysed by acetoacetyl-[acyl-carrier protein] synthase: F5I99_15145.

Pyruvate oxidation, pyruvate => acetyl-CoA (module M00307, complete in this genome)
1. Pyruvate + Thiamin diphosphate => 2-(alpha-Hydroxyethyl)thiamine diphosphate. Pyruvate + Thiamin diphosphate <=> 2-(alpha-Hydroxyethyl)thiamine diphosphate + CO2 (R00014, EC 1.2.4.1, 2.2.1.6). Catalysed by pyruvate dehydrogenase E1 component: aceE (F5I99_03900); acetolactate synthase I/II/III large subunit: F5I99_02220; acetolactate synthase I/III small subunit: ilvN.
2. 2-(alpha-Hydroxyethyl)thiamine diphosphate + Enzyme N6-(lipoyl)lysine <=> [Dihydrolipoyllysine-residue acetyltransferase] S-acetyldihydrolipoyllysine + Thiamin diphosphate (R03270, EC 1.2.4.1). Catalysed by pyruvate dehydrogenase E1 component: aceE.
3. [Dihydrolipoyllysine-residue acetyltransferase] S-acetyldihydrolipoyllysine => Acetyl-CoA + Enzyme N6-(dihydrolipoyl)lysine. Acetyl-CoA + Enzyme N6-(dihydrolipoyl)lysine <=> CoA + [Dihydrolipoyllysine-residue acetyltransferase] S-acetyldihydrolipoyllysine (R02569, EC 2.3.1.12). Catalysed by pyruvate dehydrogenase E2 component (dihydrolipoyllysine-residue acetyltransferase): aceF (F5I99_03905).
Alternative to steps 1-3: Pyruvate <=> Acetyl-CoA. Pyruvate + CoA + NAD+ <=> Acetyl-CoA + CO2 + NADH + H+ (R00209, EC 1.2.1.104). Catalysed by pyruvate dehydrogenase E1 component: aceE; dihydrolipoyl dehydrogenase: lpdA, F5I99_07805; pyruvate dehydrogenase E2 component (dihydrolipoyllysine-residue acetyltransferase): aceF. Alternatively: 2 Reduced ferredoxin + Acetyl-CoA + CO2 + 2 H+ <=> 2 Oxidized ferredoxin + Pyruvate + CoA (R01196, EC 1.2.7.1). Catalysed by pyruvate-ferredoxin/flavodoxin oxidoreductase: nifJ (F5I99_05330). Alternatively: Pyruvate + CoA + Oxidized flavodoxin <=> Acetyl-CoA + CO2 + Reduced flavodoxin (R10866, EC 1.2.8.1). Catalysed by pyruvate-ferredoxin/flavodoxin oxidoreductase: nifJ.
4. Enzyme N6-(dihydrolipoyl)lysine <=> Enzyme N6-(lipoyl)lysine. Reaction R07618 (lpdA, F5I99_07805), as in step 6 of module M00009.

dTDP-L-Rha biosynthesis, Glc-1P => dTDP-L-Rha (module M00793, complete in this genome)
1. D-Glucose 1-phosphate <=> dTDP-glucose. dTTP + D-Glucose 1-phosphate <=> Diphosphate + dTDP-glucose (R02328, EC 2.7.7.24). Catalysed by glucose-1-phosphate thymidylyltransferase: rfbA (F5I99_06915).
2. dTDP-glucose <=> dTDP-4-oxo-6-deoxy-D-glucose. dTDP-glucose <=> dTDP-4-oxo-6-deoxy-D-glucose + H2O (R06513, EC 4.2.1.46). Catalysed by dTDP-glucose 4,6-dehydratase: rfbB (F5I99_06930).
3. dTDP-4-oxo-6-deoxy-D-glucose <=> dTDP-4-dehydro-beta-L-rhamnose (R06514, EC 5.1.3.13). Catalysed by dTDP-4-dehydrorhamnose 3,5-epimerase: rfbC (F5I99_06920).
4. dTDP-4-dehydro-beta-L-rhamnose <=> dTDP-L-rhamnose. dTDP-L-rhamnose + NADP+ <=> dTDP-4-dehydro-beta-L-rhamnose + NADPH + H+ (R02777, EC 1.1.1.133). Catalysed by dTDP-4-dehydrorhamnose reductase: rfbD (F5I99_06925), rfbD (F5I99_16315).

Lipoic acid biosynthesis, plants and bacteria, octanoyl-ACP => dihydrolipoyl-E2/H (module M00881, complete in this genome)
1. Octanoyl-[acp] <=> [Lipoyl-carrier protein E2]-N6-octanoyl-L-lysine. Octanoyl-[acp] + Lipoyl-carrier protein E2 <=> [Lipoyl-carrier protein E2]-N6-octanoyl-L-lysine + Acyl-carrier protein (R12427, EC 2.3.1.181). Catalysed by lipoyl(octanoyl) transferase: lipB (F5I99_15700).
2. [Lipoyl-carrier protein E2]-N6-octanoyl-L-lysine <=> Enzyme N6-(dihydrolipoyl)lysine. [Lipoyl-carrier protein E2]-N6-octanoyl-L-lysine + [Fe-S] cluster scaffold protein carrying a [4Fe-4S]2+ cluster + 2 S-Adenosyl-L-methionine + 2 Reduced [2Fe-2S] ferredoxin + 8 H+ <=> Enzyme N6-(dihydrolipoyl)lysine + [Fe-S] cluster scaffold protein + 2 Hydrogen sulfide + 4 Fe2+ + 2 L-Methionine + 2 5'-Deoxyadenosine + 2 Oxidized [2Fe-2S] ferredoxin (R12423, EC 2.8.1.8). Catalysed by lipoyl synthase: lipA (F5I99_15695).
3. From the substrate of step 1: Octanoyl-[acp] <=> [Glycine cleavage system H]-N6-octanoyl-L-lysine. Octanoyl-[acp] + Glycine cleavage system H <=> [Glycine cleavage system H]-N6-octanoyl-L-lysine + Acyl-carrier protein (R12428, EC 2.3.1.181). Catalysed by lipoyl(octanoyl) transferase: lipB.
4. [Glycine cleavage system H]-N6-octanoyl-L-lysine <=> Dihydrolipoylprotein. [Glycine cleavage system H]-N6-octanoyl-L-lysine + [Fe-S] cluster scaffold protein carrying a [4Fe-4S]2+ cluster + 2 S-Adenosyl-L-methionine + 2 Reduced [2Fe-2S] ferredoxin + 8 H+ <=> Dihydrolipoylprotein + [Fe-S] cluster scaffold protein + 2 Hydrogen sulfide + 4 Fe2+ + 2 L-Methionine + 2 5'-Deoxyadenosine + 2 Oxidized [2Fe-2S] ferredoxin (R12424, EC 2.8.1.8). Catalysed by lipoyl synthase: lipA.

UDP-L-FucNAc biosynthesis, UDP-GlcNAc => UDP-L-FucNAc (module M00923, complete in this genome)
1. UDP-N-acetyl-alpha-D-glucosamine <=> UDP-2-acetamido-2,6-dideoxy-beta-L-arabino-hexos-4-ulose. UDP-N-acetyl-alpha-D-glucosamine <=> UDP-2-acetamido-2,6-dideoxy-beta-L-arabino-hexos-4-ulose + H2O (R09697, EC 4.2.1.115). Catalysed by UDP-N-acetylglucosamine 4,6-dehydratase: F5I99_05200.
2. UDP-2-acetamido-2,6-dideoxy-beta-L-arabino-hexos-4-ulose <=> UDP-2-acetamido-2,6-dideoxy-beta-L-lyxo-4-hexulose (R12553, EC 1.1.1.367). Catalysed by UDP-2-acetamido-2,6-beta-L-arabino-hexul-4-ose reductase: F5I99_05205.
3. UDP-2-acetamido-2,6-dideoxy-beta-L-lyxo-4-hexulose <=> UDP-2-acetamido-2,6-dideoxy-beta-L-talose. UDP-2-acetamido-2,6-dideoxy-beta-L-lyxo-4-hexulose + NADPH + H+ <=> UDP-2-acetamido-2,6-dideoxy-beta-L-talose + NADP+ (R12552, EC 1.1.1.367). Catalysed by UDP-2-acetamido-2,6-beta-L-arabino-hexul-4-ose reductase: F5I99_05205.
4. UDP-2-acetamido-2,6-dideoxy-beta-L-talose <=> UDP-N-acetyl-beta-L-fucosamine (R10676, EC 5.1.3.28). Catalysed by UDP-N-acetyl-L-fucosamine synthase: F5I99_05210.

Guanine ribonucleotide degradation, GMP => Urate (module M00959, complete in this genome)
1. GMP <=> Guanosine. GMP + H2O <=> Guanosine + Orthophosphate (R01227, EC 3.1.3.5, 3.1.3.-). Catalysed by 5'/3'-nucleotidase: surE; 5'-nucleotidase / UDP-sugar diphosphatase: F5I99_16540; GMP/IMP 5'-nucleotidase: F5I99_00925.
